Organism: Saccharomyces cerevisiae S288C
Source: YMDB

## Proteins
Probable 1-acyl-sn-glycerol-3-phosphate acyltransferase (SLC1, YDL052C, P33333); Glycerol-3-phosphate O-acyltransferase 1 (GPT1, YBL011W, P32784); Glycerol-3-phosphate O-acyltransferase 2 (GPT2, YKR067W, P36148); Lysophospholipid acyltransferase (ALE1, YOR175C, Q08548); CDP-diacylglycerol--glycerol-3-phosphate 3-phosphatidyltransferase (PGS1, YCL004W, P25578); Phosphatidate cytidylyltransferase (CDS1, YBR029C, P38221); Cardiolipin synthase (CRD1, YDL142C, Q07560); Lipase 5 (TGL5, YOR081C, Q12043); Lipase 4 (TGL4, YKR089C, P36165); Phosphatidylglycerophosphatase GEP4, mitochondrial (GEP4, YHR100C, P38812); Taz1p (N1NWI7); Cld1p (N1P9W4); Mitochondrial distribution and morphology protein 35 (MDM35, YKL053C-A, O60200); Mitochondrial distribution and morphology protein 10 (MDM10, YAL010C, P18409); Maintenance of mitochondrial morphology protein 1 (MMM1, YLL006W, P41800); Mitochondrial distribution and morphology protein 34 (MDM34, YGL219C, P53083); Phosphatidate cytidylyltransferase, mitochondrial (TAM41, YGR046W, P53230); Protein UPS1, mitochondrial (UPS1, YLR193C, Q05776); Lysophosphatidic acid:oleoyl-CoA acyltransferase 1 (LOA1, YPR139C, Q06508); Mitochondrial distribution and morphology protein 12 (MDM12, YOL009C, Q92328)

## Metabolites
Coenzyme A; Glycerol 3-phosphate; Pyrophosphate; LPA(16:0/0:0); Cytidine triphosphate; Palmityl-CoA; Dihydroxyacetone phosphate; Cytidine monophosphate; NADPH; NADP; hexadec-2-enoyl-CoA; palmitoyl-CoA; hydron; water; phosphate; PA(16:0/16:1(9Z)); CL(10:0/14:1(11Z)/14:1(9Z)/24:1(9Z)); 1-MLCL(0:0/16:0/16:0/16:0); 2-MLCL(16:0/16:0/16:0/0:0); CDP-DG(10:0/14:1(11Z)); CDP-DG(14:1(9Z)/24:1(9Z)); PA(10:0/14:1(11Z)); PGP(16:0/16:0); PG(16:0/16:0); Glycerone phosphate

## Reactions of these enzymes among the pathway's metabolites
1. PA(10:0/14:1(11Z)) + Hydrogen Ion + Cytidine triphosphate => Pyrophosphate + CDP-DG(10:0/14:1(11Z)); enzyme: Phosphatidate cytidylyltransferase (CDS1), Phosphatidate cytidylyltransferase, mitochondrial (TAM41)
2. CDP-DG(10:0/14:1(11Z)) + Glycerol 3-phosphate => PGP(16:0/16:0) + Hydrogen Ion + Cytidine monophosphate; enzyme: CDP-diacylglycerol--glycerol-3-phosphate 3-phosphatidyltransferase (PGS1)
3. PGP(16:0/16:0) + water => phosphate + PG(16:0/16:0); enzyme: Phosphatidylglycerophosphatase GEP4, mitochondrial (GEP4)
4. PG(16:0/16:0) + CDP-DG(14:1(9Z)/24:1(9Z)) => Cytidine monophosphate + Hydrogen Ion + CL(10:0/14:1(11Z)/14:1(9Z)/24:1(9Z)); enzyme: Cardiolipin synthase (CRD1)
5. CL(10:0/14:1(11Z)/14:1(9Z)/24:1(9Z)) => 1-MLCL(0:0/16:0/16:0/16:0); enzyme: Cld1p (N1P9W4)
6. 2-MLCL(16:0/16:0/16:0/0:0) => CL(10:0/14:1(11Z)/14:1(9Z)/24:1(9Z)); enzyme: Taz1p (N1NWI7)

Pathway: Cardiolipin Biosynthesis CL(10:0/14:1(11Z)/14:1(9Z)/24:1(9Z)) (PW004289)